One subsystem of modelDecompSCT_new2 (opencobra/COBRA.papers), a genome-scale metabolic model of Homo sapiens: 5 reactions and 6 genes.

1. HMR_7621
   L-Arginine → Water + Proton + Protein-L-Arginine

2. Protein Arginine Iminohydrolase
   Water + Proton + Protein-L-Arginine → Ammonium + Protein L-Citrulline
   Genes: PADI2 or PADI3 or PADI1 or PADI4 or PADI6

3. HMR_9735
   Water + Protein L-Citrulline → L-Citrulline

4. [Protein ADP-Ribosylarginine] Hydrolase
   Water + Protein-Omega-N-(Adenosine-5'-Diphosphate-D-Ribosyl)-L-Arginine → Adenosine-5'-Diphosphate-Ribose + Protein-L-Arginine
   Genes: ADPRH

5. MAR07282
   L-Asparagine + protein → Water + Protein Asparagine

Genes: PADI2, PADI3, PADI1, PADI4, PADI6, ADPRH

Subsystem: Protein modification